One subsystem of RA3 (SystemsBioinformatics/pub-data), a genome-scale metabolic model of Pseudomonas putida KT2440: 29 reactions and 39 genes.

1. ATP:L-methionine S-adenosyltransferase, EC 2.5.1.6
   Orthophosphate + Diphosphate + S-Adenosyl-L-methionine ⇌ H2O + ATP + L-Methionine  (system)
   Genes: PP_4967

2. L-methionine methanethiol-lyase (deaminating;2-oxobutanoate-forming), EC 4.4.1.11
   H2O + L-Methionine → Ammonia + 2-Oxobutanoate + Methanethiol  (system)
   Genes: PP_0659 or PP_1308 or PP_4594

3. 2-aminobutanoate:2-oxoglutarate aminotransferase, EC 2.6.1.42
   2-Oxoglutarate + (S)-2-Aminobutanoate ⇌ L-Glutamate + 2-Oxobutanoate  (system)
   Genes: PP_3511

4. L-cysteate:2-oxoglutarate aminotransferase, EC 2.6.1.1
   2-Oxoglutarate + L-Cysteate ⇌ L-Glutamate + 3-Sulfopyruvate  (system)
   Genes: PP_4692 or PP_3786 or PP_1972 or PP_3590

5. 3-sulfino-L-alanine:2-oxoglutarate aminotransferase, EC 2.6.1.1
   2-Oxoglutarate + 3-Sulfino-L-alanine ⇌ L-Glutamate + 3-Sulfinylpyruvate  (system)
   Genes: PP_4692 or PP_3786 or PP_1972 or PP_3590

6. 2-keto-4-methylthiobutyrate transamination, EC 2.6.1.5, 2.6.1.57
   L-Glutamate + 4-Methylthio-2-oxobutanoic acid ⇌ 2-Oxoglutarate + L-Methionine  (system)
   Genes: PP_0817 or PP_3786 or PP_1972 or PP_3590

7. L-cysteine:2-oxoglutarate aminotransferase, EC 2.6.1.1
   2-Oxoglutarate + L-Cysteine ⇌ Glutamate + Mercaptopyruvate  (system)
   Genes: PP_4692 or PP_3786 or PP_1972 or PP_3590

8. 3-Mercaptopyruvate:cyanide sulfurtransferase, EC 2.8.1.2
   Sulfite + Mercaptopyruvate ⇌ Pyruvate + Thiosulfate  (system)
   Genes: PP_5118 or PP_4907

9. L-cysteine hydrogen-sulfide-lyase (deaminating; pyruvate-forming), EC 4.4.1.1, 4.4.1.8, 4.4.1.28
   H2O + L-Cysteine ⇌ Ammonia + Pyruvate + Hydrogen sulfide  (system)
   Genes: PP_0659 or PP_4594 or PP_4348

10. L-cystathionine L-homocysteine-lyase (deaminating; pyruvate-forming), EC 4.4.1.8
   H2O + L-Cystathionine ⇌ Ammonia + Pyruvate + L-Homocysteine  (system)
   Genes: PP_0659 or PP_4594 or PP_4348

11. S-Adenosyl-L-homocysteine hydrolase, EC 3.3.1.1
   H2O + S-Adenosyl-L-homocysteine ⇌ L-Homocysteine + Adenosine  (system)
   Genes: PP_4976

12. 5-Methyltetrahydrofolate:L-homocysteine S-methyltransferase, EC 2.1.1.13
   L-Homocysteine + 5-Methyltetrahydrofolate ⇌ L-Methionine + Tetrahydrofolate  (system)
   Genes: PP_2375

13. 5-Methyltetrahydropteroyltri-L-glutamate:L-homocysteine S-methyltransferase, EC 2.1.1.14
   L-Homocysteine + 5-Methyltetrahydropteroyltri-L-glutamate ⇌ L-Methionine + Tetrahydropteroyltri-L-glutamate  (system)
   Genes: PP_2698

14. O-acetyl-L-homoserine:hydrogen sulfide S-(3-amino-3-carboxypropyl)transferase;, EC 2.5.1.49
   Hydrogen sulfide + O-Acetyl-L-homoserine ⇌ Acetate + L-Homocysteine  (system)
   Genes: PP_0659 or PP_1308 or PP_2528

15. O3-acetyl-L-serine:hydrogen-sulfide 2-amino-2-carboxyethyltransferase;, EC 2.5.1.47, 2.5.1.65
   Hydrogen sulfide + O-Acetyl-L-serine ⇌ Acetate + L-Cysteine  (system)
   Genes: PP_4571 or PP_1654 or PP_1113

16. O4-succinyl-L-homoserine:hydrogen sulfide S-(3-amino-3-carboxypropyl)transferase;, EC 2.5.1.48, 2.5.1.-
   Hydrogen sulfide + O-Succinyl-L-homoserine ⇌ Succinate + L-Homocysteine  (system)
   Genes: PP_0659 or PP_2001

17. O3-acetyl-L-serine acetate-lyase (adding hydrogen sulfide), EC 2.5.1.47
   Thiosulfate + O-Acetyl-L-serine → Acetate + S-Sulfo-L-cysteine  (system)
   Genes: PP_1654

18. L-glutamate:2-aminobutanoate gamma-ligase (ADP-forming), EC 6.3.2.2
   ATP + L-Glutamate + (S)-2-Aminobutanoate ⇌ ADP + Orthophosphate + gamma-L-Glutamyl-L-2-aminobutyrate  (system)
   Genes: PP_0243

19. gamma-L-glutamyl-L-2-aminobutyrate:glycine ligase (ADP-forming), EC 6.3.2.3
   ATP + Glycine + gamma-L-Glutamyl-L-2-aminobutyrate ⇌ ADP + Orthophosphate + Ophthalmate  (system)
   Genes: PP_4993

20. (2R)-3-sulfolactate:NAD+ oxidoreductase, EC 1.1.1.37, 1.1.1.337
   NAD+ + (2R)-3-Sulfolactate ⇌ NADH + H+ + 3-Sulfopyruvate  (system)
   Genes: PP_0654

21. acetyl-CoA:L-serine O-acetyltransferase, EC 2.3.1.30
   Acetyl-CoA + L-Serine ⇌ CoA + O-Acetyl-L-serine  (system)
   Genes: PP_0840 or PP_0228 or PP_1110

22. L-serine hydro-lyase, EC 4.3.1.17
   L-Serine → H2O + Dehydroalanine  (system)
   Genes: PP_0297 or PP_0987 or PP_3144 or PP_2930

23. 1-aminocyclopropane-1-carboxylate aminohydrolase (isomerizing);, EC 3.5.99.7
   H2O + 1-Aminocyclopropane-1-carboxylate → Ammonia + 2-Oxobutanoate  (system)
   Genes: PP_2009

24. Acetyl-CoA:L-homoserine O-acetyltransferase, EC 2.3.1.31
   Acetyl-CoA + L-Homoserine ⇌ CoA + O-Acetyl-L-homoserine  (system)
   Genes: PP_5097

25. L-methionine:oxidized-thioredoxin S-oxidoreductase, EC 1.8.4.13, 1.8.4.14
   Thioredoxin + L-Methionine S-oxide → H2O + L-Methionine + Thioredoxin disulfide  (system)
   Genes: PP_1877

26. L-Cystine L-Cysteine-lyase (deaminating), EC 4.4.1.1, 4.4.1.8
   H2O + L-Cystine → Ammonia + Pyruvate + Thiocysteine  (system)
   Genes: PP_0659 or PP_4594 or PP_4348

27. 5-Methylthio-5-deoxy-D-ribose-1-phosphate ketol-isomerase, EC 5.3.1.23
   S-Methyl-5-thio-D-ribose 1-phosphate ⇌ S-Methyl-5-thio-D-ribulose 1-phosphate  (system)
   Genes: PP_1766

28. S-adenosyl-L-methionine:DNA (cytosine-5-)-methyltransferase, EC 2.1.1.37
   S-Adenosyl-L-methionine + DNA cytosine ⇌ S-Adenosyl-L-homocysteine + DNA 5-methylcytosine  (system)
   Genes: PP_3989 or PP_3912

29. S-methyl-5'-thioadenosine amidohydrolase, EC 3.5.4.31
   H2O + 5'-Methylthioadenosine ⇌ Ammonia + 5'-S-Methyl-5'-thioinosine  (system)
   Genes: PP_2584 or PP_3209

Subsystem: Cysteine and methionine metabolism